Ruminococcus_obeum (ChildrenGutMicrobialGEMs): One carbon pool by folate
Organism: Blautia obeum
9 reactions.

1. 5-methyltetrahydrofolate:NADP+ oxidoreductase (rxn00910), EC 1.5.1.20
   NADP + 5-Methyltetrahydrofolate <=> H+ + NADPH + 5-10-Methylenetetrahydrofolate  (cyrosol)

2. 5-methyltetrahydrofolate:NAD+ oxidoreductase (rxn04954), EC 1.5.1.20
   NAD + 5-Methyltetrahydrofolate <=> H+ + NADH + 5-10-Methylenetetrahydrofolate  (cyrosol)

3. 5,10-methylenetetrahydrofolate:NADP+ oxidoreductase (rxn00907), EC 1.5.1.5
   NADP + 5-10-Methylenetetrahydrofolate <=> NADPH + 5-10-Methenyltetrahydrofolate  (cyrosol)

4. 5-Formiminotetrahydrofolate ammonia-lyase (cyclizing) (rxn01654), EC 4.3.1.4
   NH3 + 5-10-Methenyltetrahydrofolate => 2 H+ + 5-Formiminotetrahydrofolate  (cyrosol)

5. 5,10-Methenyltetrahydrofolate 5-hydrolase(decyclizing) (rxn01211), EC 3.5.4.9
   H2O + 5-10-Methenyltetrahydrofolate <=> H+ + 10-Formyltetrahydrofolate  (cyrosol)

6. Formate:tetrahydrofolate ligase (ADP-forming) (rxn00690), EC 3.5.4.9
   ATP + Formate + Tetrahydrofolate <=> ADP + Phosphate + 10-Formyltetrahydrofolate  (cyrosol)

7. 5-Formyltetrahydrofolate cyclo-ligase (ADP-forming) (rxn01653), EC 6.3.3.2
   ATP + 5-Formyltetrahydrofolate => ADP + Phosphate + 5-10-Methenyltetrahydrofolate  (cyrosol)

8. 5,6,7,8-Tetrahydrofolate:NADP+ oxidoreductase (rxn00686), EC 1.5.1.3
   NADP + Tetrahydrofolate <=> H+ + NADPH + Dihydrofolate  (cyrosol)

9. Dihydrofolate:NADP+ oxidoreductase (rxn01602), EC 1.5.1.3
   NADP + Dihydrofolate <=> H+ + NADPH + Folate  (cyrosol)